Alanine, aspartate and glutamate metabolism in Helicobacter pylori NCTC 11637 = CCUG 17874 = ATCC 43504 = JCM 12093
Subsystem of 102618.7 (emmamglass/PATHGENN), a genome-scale metabolic model of Helicobacter pylori NCTC 11637 = CCUG 17874 = ATCC 43504 = JCM 12093. It holds 14 reactions and 14 genes.
The model file names no subsystems; reactions are grouped by the subsystem or pathway that their identifiers have in BiGG, VMH, KEGG or MetaCyc, so a group may be only a fragment of its pathway.
Identifiers like hpp:HPP12_1514 are KEGG genes, often of other species, which seem to stand in for this genome's matching genes.

1. L-Alanine:NAD+ oxidoreductase (deaminating) (rxn00278_c), EC 1.4.1.1
   H2O + NAD + L-Alanine <-> NADH + NH3 + Pyruvate + H+  (cytosol)
   Genes: hpp:HPP12_1514

2. Alanine--Glyoxylate Aminotransferase (rxn32557_c), EC 2.6.1.44
   L-Alanine + Glyoxalate <-> Pyruvate + Glycine  (cytosol)
   Genes: psyc:DABAL43B_1131

3. ASNN (rxn30618_c), EC 3.5.1.1, 3.5.1.38
   L-Asparagine + H2O -> NH3 + L-Aspartate  (cytosol)
   Genes: hpyi:K750_06060

4. 2-oxoglutarate-glutamate aminotransferase (rxn30355_c), EC 2.6.1.1
   L-Aspartate + 2-Oxoglutarate <-> L-Glutamate + Oxaloacetate  (cytosol)
   Genes: hpg:HPG27_632

5. GOGAT (rxn27889_c), EC 1.4.1.13
   2 L-Glutamate + NADP <-> 2-Oxoglutarate + L-Glutamine + NADPH + H+  (cytosol)
   Genes: fpe:Ferpe_2010

6. Glutamate Dehydrogenase 2 (rxn27887_c), EC 1.4.1.3, 1.4.1.4
   H2O + NADP + L-Glutamate <-> NADPH + NH3 + 2-Oxoglutarate + H+  (cytosol)
   Genes: fpe:Ferpe_2010 or heb:U063_1386

7. 2-Oxoglutaramate amidohydrolase (rxn31885_c), EC 3.5.1.-, 3.5.1.111, 3.5.1.3
   2-Oxoglutaramate + H2O <-> NH3 + 2-Oxoglutarate  (cytosol)
   Genes: heb:U063_0649

8. GLUN (rxn30680_c), EC 3.5.1.2, 3.5.1.38, 6.3.5.4
   H2O + L-Glutamine -> NH3 + L-Glutamate  (cytosol)
   Genes: haxi:HAALTHF_04080n or hpa:HPAG1_0900 or hpya:HPAKL117_05865

9. (S)-1-Pyrroline-5-Carboxylate:Nadp+ Oxidoreductase (rxn33563_c), EC 1.5.1.12
   2 H2O + NADP + 1-Pyrroline-5-carboxylate <-> NADPH + L-Glutamate + H+  (cytosol)
   Genes: hpl:HPB8_1512

10. 1-Pyrroline-5-Carboxylate Dehydrogenase (rxn32901_c), EC 1.5.1.12
   2 H2O + NAD + 1-Pyrroline-5-carboxylate <-> NADH + L-Glutamate + H+  (cytosol)
   Genes: hpl:HPB8_1512

11. Glucosamine--Fructose-6-Phosphate Aminotransferase (Isomerizing) (rxn32371_c), EC 2.6.1.16
   L-Glutamine + D-fructose-6-phosphate <-> L-Glutamate + D-Glucosamine phosphate  (cytosol)
   Genes: hcn:HPB14_07365

12. Glutamate-Ammonia Ligase (rxn19836_c), EC 6.3.1.2
   ATP + NH3 + L-Glutamate -> ADP + Phosphate + L-Glutamine + H+  (cytosol)
   Genes: heq:HPF32_0492

13. 2-Oxosuccinamate amidohydrolase (rxn24177_c), EC 3.5.1.-, 3.5.1.3
   2-Oxosuccinamate + H2O <-> NH3 + Oxaloacetate  (cytosol)
   Genes: heb:U063_0649

14. L-Aspartate ammonia-lyase (rxn00347_c), EC 3.5.1.38, 4.3.1.1
   L-Aspartate <-> NH3 + Fumarate  (cytosol)
   Genes: hps:HPSH_03615

Genes: fpe:Ferpe_2010, heb:U063_1386, haxi:HAALTHF_04080n, hpa:HPAG1_0900, hpya:HPAKL117_05865, hpg:HPG27_632, hpp:HPP12_1514, hpyi:K750_06060, hpl:HPB8_1512, heb:U063_0649, hps:HPSH_03615, hcn:HPB14_07365, psyc:DABAL43B_1131, heq:HPF32_0492